# Metabolic pathways - Corynebacterium kefirresidentii (part 1 of 5)
KEGG pathway ckf01100
Organism: Corynebacterium kefirresidentii (Prokaryotes > Bacteria > Actinomycetota > Corynebacterium)
Projected from a reference pathway through KEGG orthologs, so not all of it need apply to this organism.
Class: Pathway map

Citrate cycle (TCA cycle, Krebs cycle) (module M00009, complete in this genome)
Step 1: Acetyl-CoA + Oxaloacetate <=> Citrate. Citrate + CoA <=> Acetyl-CoA + H2O + Oxaloacetate (R00351, EC 2.3.3.1, 2.3.3.5). Catalysed by citrate synthase: I6I12_09205; 2-methylcitrate synthase: I6I12_10220.
Step 2: Citrate <=> Isocitrate. Citrate <=> cis-Aconitate + H2O (R01325, EC 4.2.1.3). Catalysed by aconitate hydratase: I6I12_06585. Then: Isocitrate <=> cis-Aconitate + H2O (R01900, EC 4.2.1.3). Catalysed by aconitate hydratase: I6I12_06585. Alternatively: Citrate <=> Isocitrate (R01324, EC 4.2.1.3). Catalysed by aconitate hydratase: I6I12_06585.
Step 3: Isocitrate <=> 2-Oxoglutarate. Isocitrate + NADP+ <=> Oxalosuccinate + NADPH + H+ (R01899, EC 1.1.1.42). Catalysed by isocitrate dehydrogenase: I6I12_10330. Then: Oxalosuccinate <=> 2-Oxoglutarate + CO2 (R00268, EC 1.1.1.42). Catalysed by isocitrate dehydrogenase: I6I12_10330. Alternatively: Isocitrate + NADP+ <=> 2-Oxoglutarate + CO2 + NADPH + H+ (R00267, EC 1.1.1.42). Catalysed by isocitrate dehydrogenase: I6I12_10330.
Step 4: 2-Oxoglutarate + Enzyme N6-(lipoyl)lysine => [Dihydrolipoyllysine-residue succinyltransferase] S-succinyldihydrolipoyllysine. 2-Oxoglutarate + Thiamin diphosphate <=> 3-Carboxy-1-hydroxypropyl-ThPP + CO2 (R00621, EC 1.2.4.2). Catalysed by multifunctional 2-oxoglutarate metabolism enzyme: I6I12_08140. Then: 3-Carboxy-1-hydroxypropyl-ThPP + Enzyme N6-(lipoyl)lysine <=> [Dihydrolipoyllysine-residue succinyltransferase] S-succinyldihydrolipoyllysine + Thiamin diphosphate (R03316, EC 1.2.4.2). Catalysed by multifunctional 2-oxoglutarate metabolism enzyme: I6I12_08140. Alternatively: 2-Oxoglutarate + Enzyme N6-(lipoyl)lysine <=> [Dihydrolipoyllysine-residue succinyltransferase] S-succinyldihydrolipoyllysine + CO2 (R01700, EC 1.2.4.2). Catalysed by multifunctional 2-oxoglutarate metabolism enzyme: I6I12_08140.
Step 5: [Dihydrolipoyllysine-residue succinyltransferase] S-succinyldihydrolipoyllysine => Succinyl-CoA + Enzyme N6-(dihydrolipoyl)lysine. Succinyl-CoA + Enzyme N6-(dihydrolipoyl)lysine <=> CoA + [Dihydrolipoyllysine-residue succinyltransferase] S-succinyldihydrolipoyllysine (R02570, EC 2.3.1.61). Catalysed by multifunctional 2-oxoglutarate metabolism enzyme: I6I12_08140.
Step 6: Enzyme N6-(dihydrolipoyl)lysine <=> Enzyme N6-(lipoyl)lysine. Enzyme N6-(dihydrolipoyl)lysine + NAD+ <=> Enzyme N6-(lipoyl)lysine + NADH + H+ (R07618, EC 1.8.1.4). Catalysed by dihydrolipoyl dehydrogenase: lpdA (I6I12_11515).
Step 7: Succinyl-CoA <=> Succinate. Succinyl-CoA + Acetate <=> Acetyl-CoA + Succinate (R10343, EC 2.8.3.18). Catalysed by succinyl-CoA:acetate CoA-transferase: I6I12_02915.
Step 8: Succinate <=> Fumarate. Quinone + Succinate <=> Hydroquinone + Fumarate (R02164, EC 1.3.5.1). Catalysed by succinate dehydrogenase flavoprotein subunit: I6I12_11500; succinate dehydrogenase iron-sulfur subunit: I6I12_11495; succinate dehydrogenase cytochrome b subunit: I6I12_11505.
Step 9: Fumarate <=> (S)-Malate. (S)-Malate <=> Fumarate + H2O (R01082, EC 4.2.1.2). Catalysed by fumarate hydratase, class II: I6I12_08445.
Step 10: (S)-Malate <=> Oxaloacetate. (S)-Malate + NAD+ <=> Oxaloacetate + NADH + H+ (R00342, EC 1.1.1.37). Catalysed by malate dehydrogenase: I6I12_03580. Alternatively: (S)-Malate + Quinone <=> Oxaloacetate + Hydroquinone (R00361, EC 1.1.5.4). Catalysed by malate dehydrogenase (quinone): mqo (I6I12_05320).

Tetrahydrofolate biosynthesis, GTP => THF (module M00126, complete in this genome)
Step 1: GTP <=> Formamidopyrimidine nucleoside triphosphate. GTP + H2O <=> Formamidopyrimidine nucleoside triphosphate (R00428, EC 3.5.4.16). Catalysed by GTP cyclohydrolase IA: folE (I6I12_02485).
Step 2: Formamidopyrimidine nucleoside triphosphate <=> 2,5-Diaminopyrimidine nucleoside triphosphate. Formamidopyrimidine nucleoside triphosphate + H2O <=> 2,5-Diaminopyrimidine nucleoside triphosphate + Formate (R05046, EC 3.5.4.16). Catalysed by GTP cyclohydrolase IA: folE.
Step 3: 2,5-Diaminopyrimidine nucleoside triphosphate <=> 2,5-Diamino-6-(5'-triphosphoryl-3',4'-trihydroxy-2'-oxopentyl)-amino-4-oxopyrimidine (R05048, EC 3.5.4.16). Catalysed by GTP cyclohydrolase IA: folE.
Step 4: 2,5-Diamino-6-(5'-triphosphoryl-3',4'-trihydroxy-2'-oxopentyl)-amino-4-oxopyrimidine <=> 7,8-Dihydroneopterin 3'-triphosphate. 7,8-Dihydroneopterin 3'-triphosphate + H2O <=> 2,5-Diamino-6-(5'-triphosphoryl-3',4'-trihydroxy-2'-oxopentyl)-amino-4-oxopyrimidine (R04639, EC 3.5.4.16). Catalysed by GTP cyclohydrolase IA: folE.
Step 5: 7,8-Dihydroneopterin 3'-triphosphate <=> Dihydroneopterin phosphate. Reaction R04638. No gene is listed for this step.
Step 6: Dihydroneopterin phosphate <=> 7,8-Dihydroneopterin. Reaction R04621. No gene is listed for this step.
- Alternative to steps 5-6: 7,8-Dihydroneopterin 3'-triphosphate <=> 7,8-Dihydroneopterin. 7,8-Dihydroneopterin 3'-triphosphate + 3 H2O <=> 7,8-Dihydroneopterin + 3 Orthophosphate (R04620, EC 3.1.3.1). Catalysed by alkaline phosphatase D: I6I12_04305, I6I12_09935.
Step 7: 7,8-Dihydroneopterin <=> 6-(Hydroxymethyl)-7,8-dihydropterin. 7,8-Dihydroneopterin <=> Glycolaldehyde + 6-(Hydroxymethyl)-7,8-dihydropterin (R03504, EC 4.1.2.25). Catalysed by 7,8-dihydroneopterin aldolase/epimerase/oxygenase: folB (I6I12_02495).
Step 8: 6-(Hydroxymethyl)-7,8-dihydropterin <=> 6-Hydroxymethyl-7,8-dihydropterin diphosphate. ATP + 6-(Hydroxymethyl)-7,8-dihydropterin <=> AMP + 6-Hydroxymethyl-7,8-dihydropterin diphosphate (R03503, EC 2.7.6.3). Catalysed by 2-amino-4-hydroxy-6-hydroxymethyldihydropteridine diphosphokinase: folK (I6I12_02500).
Step 9: From the product of step 7: 6-(Hydroxymethyl)-7,8-dihydropterin <=> Dihydropteroate. 6-(Hydroxymethyl)-7,8-dihydropterin + 4-Aminobenzoate <=> Dihydropteroate + H2O (R03066, EC 2.5.1.15). Catalysed by dihydropteroate synthase: folP (I6I12_02490), folP (I6I12_08210).
Step 10: From the product of step 8: 6-Hydroxymethyl-7,8-dihydropterin diphosphate <=> Dihydropteroate. 6-Hydroxymethyl-7,8-dihydropterin diphosphate + 4-Aminobenzoate <=> Diphosphate + Dihydropteroate (R03067, EC 2.5.1.15). Catalysed by dihydropteroate synthase: folP.
Step 11: Dihydropteroate <=> Dihydrofolate. ATP + Dihydropteroate + L-Glutamate <=> ADP + Orthophosphate + Dihydrofolate (R02237, EC 6.3.2.12, 6.3.2.17). Catalysed by dihydrofolate synthase / folylpolyglutamate synthase: I6I12_03590.
Step 12: Dihydrofolate <=> Tetrahydrofolate. Tetrahydrofolate + NAD+ <=> Dihydrofolate + NADH + H+ (R00936, EC 1.5.1.3). Catalysed by dihydrofolate reductase: I6I12_09095. Alternatively: Tetrahydrofolate + NADP+ <=> Dihydrofolate + NADPH + H+ (R00939, EC 1.5.1.3). Catalysed by dihydrofolate reductase: I6I12_09095.

De novo purine biosynthesis, PRPP + glutamine => IMP (module M00048, complete in this genome)
Step 1: 5-Phospho-alpha-D-ribose 1-diphosphate + L-Glutamine <=> 5-Phosphoribosylamine. 5-Phosphoribosylamine + Diphosphate + L-Glutamate <=> L-Glutamine + 5-Phospho-alpha-D-ribose 1-diphosphate + H2O (R01072, EC 2.4.2.14). Catalysed by amidophosphoribosyltransferase: I6I12_02840.
Step 2: 5-Phosphoribosylamine <=> 5'-Phosphoribosylglycinamide. ATP + 5-Phosphoribosylamine + Glycine <=> ADP + Orthophosphate + 5'-Phosphoribosylglycinamide (R04144, EC 6.3.4.13). Catalysed by phosphoribosylamine---glycine ligase: purD (I6I12_02750).
Step 3: 5'-Phosphoribosylglycinamide <=> 5'-Phosphoribosyl-N-formylglycinamide. 10-Formyltetrahydrofolate + 5'-Phosphoribosylglycinamide <=> Tetrahydrofolate + 5'-Phosphoribosyl-N-formylglycinamide (R04325, EC 2.1.2.2). Catalysed by phosphoribosylglycinamide formyltransferase 1: I6I12_09025. Alternatively: Formate + ATP + 5'-Phosphoribosylglycinamide <=> ADP + Orthophosphate + 5'-Phosphoribosyl-N-formylglycinamide (R06974, EC 6.3.1.21). Catalysed by phosphoribosylglycinamide formyltransferase 2: purT (I6I12_02270).
Step 4: 5'-Phosphoribosyl-N-formylglycinamide <=> 2-(Formamido)-N1-(5'-phosphoribosyl)acetamidine. ATP + 5'-Phosphoribosyl-N-formylglycinamide + L-Glutamine + H2O <=> ADP + Orthophosphate + 2-(Formamido)-N1-(5'-phosphoribosyl)acetamidine + L-Glutamate (R04463, EC 6.3.5.3). Catalysed by phosphoribosylformylglycinamidine synthase subunit PurS: purS (I6I12_02780); phosphoribosylformylglycinamidine synthase subunit PurQ / glutaminase: purQ (I6I12_02785); phosphoribosylformylglycinamidine synthase subunit PurL: purL (I6I12_02790).
Step 5: 2-(Formamido)-N1-(5'-phosphoribosyl)acetamidine <=> Aminoimidazole ribotide. ATP + 2-(Formamido)-N1-(5'-phosphoribosyl)acetamidine <=> ADP + Orthophosphate + Aminoimidazole ribotide (R04208, EC 6.3.3.1). Catalysed by phosphoribosylformylglycinamidine cyclo-ligase: I6I12_02845.
Step 6: Aminoimidazole ribotide <=> 5-Carboxyamino-1-(5-phospho-D-ribosyl)imidazole. ATP + Aminoimidazole ribotide + HCO3- <=> ADP + Orthophosphate + 5-Carboxyamino-1-(5-phospho-D-ribosyl)imidazole (R07404, EC 6.3.4.18). Catalysed by 5-(carboxyamino)imidazole ribonucleotide synthase: I6I12_10070.
Step 7: 5-Carboxyamino-1-(5-phospho-D-ribosyl)imidazole <=> 1-(5-Phospho-D-ribosyl)-5-amino-4-imidazolecarboxylate (R07405, EC 5.4.99.18). Catalysed by 5-(carboxyamino)imidazole ribonucleotide mutase: purE (I6I12_10065).
Step 8: 1-(5-Phospho-D-ribosyl)-5-amino-4-imidazolecarboxylate <=> 1-(5'-Phosphoribosyl)-5-amino-4-(N-succinocarboxamide)-imidazole. ATP + 1-(5-Phospho-D-ribosyl)-5-amino-4-imidazolecarboxylate + L-Aspartate <=> ADP + Orthophosphate + 1-(5'-Phosphoribosyl)-5-amino-4-(N-succinocarboxamide)-imidazole (R04591, EC 6.3.2.6). Catalysed by phosphoribosylaminoimidazole-succinocarboxamide synthase: I6I12_02760.
Step 9: 1-(5'-Phosphoribosyl)-5-amino-4-(N-succinocarboxamide)-imidazole <=> 1-(5'-Phosphoribosyl)-5-amino-4-imidazolecarboxamide. 1-(5'-Phosphoribosyl)-5-amino-4-(N-succinocarboxamide)-imidazole <=> Fumarate + 1-(5'-Phosphoribosyl)-5-amino-4-imidazolecarboxamide (R04559, EC 4.3.2.2). Catalysed by adenylosuccinate lyase: I6I12_02755.
Step 10: 1-(5'-Phosphoribosyl)-5-amino-4-imidazolecarboxamide <=> 1-(5'-Phosphoribosyl)-5-formamido-4-imidazolecarboxamide. 10-Formyltetrahydrofolate + 1-(5'-Phosphoribosyl)-5-amino-4-imidazolecarboxamide <=> Tetrahydrofolate + 1-(5'-Phosphoribosyl)-5-formamido-4-imidazolecarboxamide (R04560, EC 2.1.2.3). Catalysed by phosphoribosylaminoimidazolecarboxamide formyltransferase / IMP cyclohydrolase: purH (I6I12_09020).
Step 11: 1-(5'-Phosphoribosyl)-5-formamido-4-imidazolecarboxamide <=> IMP. IMP + H2O <=> 1-(5'-Phosphoribosyl)-5-formamido-4-imidazolecarboxamide (R01127, EC 3.5.4.10). Catalysed by phosphoribosylaminoimidazolecarboxamide formyltransferase / IMP cyclohydrolase: purH.

Pentose phosphate pathway (Pentose phosphate cycle) (module M00004, complete in this genome)
Step 1: beta-D-Glucose 6-phosphate <=> D-Glucono-1,5-lactone 6-phosphate. beta-D-Glucose 6-phosphate + NADP+ <=> D-Glucono-1,5-lactone 6-phosphate + NADPH + H+ (R02736, EC 1.1.1.363, 1.1.1.49). Catalysed by glucose-6-phosphate 1-dehydrogenase: I6I12_06455. Alternatively: beta-D-Glucose 6-phosphate + NAD+ <=> D-Glucono-1,5-lactone 6-phosphate + NADH + H+ (R10907, EC 1.1.1.363). Catalysed by glucose-6-phosphate 1-dehydrogenase: I6I12_06455.
Step 2: D-Glucono-1,5-lactone 6-phosphate <=> 6-Phospho-D-gluconate. D-Glucono-1,5-lactone 6-phosphate + H2O <=> 6-Phospho-D-gluconate (R02035, EC 3.1.1.31). Catalysed by 6-phosphogluconolactonase: pgl (I6I12_06445).
Step 3: 6-Phospho-D-gluconate <=> D-Ribulose 5-phosphate. 6-Phospho-D-gluconate + NADP+ <=> D-Ribulose 5-phosphate + CO2 + NADPH + H+ (R01528, EC 1.1.1.44). Catalysed by 6-phosphogluconate dehydrogenase: gndA (I6I12_06860). Alternatively: 6-Phospho-D-gluconate + NAD+ <=> D-Ribulose 5-phosphate + CO2 + NADH + H+ (R10221, EC 1.1.1.343). Catalysed by 6-phosphogluconate dehydrogenase: gndA.
Step 4: D-Ribulose 5-phosphate <=> D-Xylulose 5-phosphate (R01529, EC 5.1.3.1). Catalysed by ribulose-phosphate 3-epimerase: rpe (I6I12_06370).
Step 5: From the product of step 3: D-Ribulose 5-phosphate <=> D-Ribose 5-phosphate. D-Ribose 5-phosphate <=> D-Ribulose 5-phosphate (R01056, EC 5.3.1.6). Catalysed by ribose 5-phosphate isomerase B: I6I12_03465.
Step 6: D-Ribose 5-phosphate + D-Xylulose 5-phosphate <=> Sedoheptulose 7-phosphate + D-Glyceraldehyde 3-phosphate. Sedoheptulose 7-phosphate + D-Glyceraldehyde 3-phosphate <=> D-Ribose 5-phosphate + D-Xylulose 5-phosphate (R01641, EC 2.2.1.1). Catalysed by transketolase: I6I12_06465.
Step 7: Sedoheptulose 7-phosphate + D-Glyceraldehyde 3-phosphate <=> D-Erythrose 4-phosphate + D-Fructose 6-phosphate (R08575, EC 2.2.1.2). Catalysed by transaldolase: tal (I6I12_06460).
Step 8: D-Erythrose 4-phosphate + D-Xylulose 5-phosphate <=> D-Fructose 6-phosphate + D-Glyceraldehyde 3-phosphate. D-Fructose 6-phosphate + D-Glyceraldehyde 3-phosphate <=> D-Erythrose 4-phosphate + D-Xylulose 5-phosphate (R01067, EC 2.2.1.1). Catalysed by transketolase: I6I12_06465.
Step 9: D-Fructose 6-phosphate <=> alpha-D-Glucose 6-phosphate. alpha-D-Glucose 6-phosphate <=> D-Fructose 6-phosphate (R13199, EC 5.3.1.9). Catalysed by glucose-6-phosphate isomerase: pgi (I6I12_09065).
Step 10: alpha-D-Glucose 6-phosphate <=> beta-D-Glucose 6-phosphate (R02739, EC 5.3.1.9). Catalysed by glucose-6-phosphate isomerase: pgi.

Valine/isoleucine biosynthesis, pyruvate => valine / 2-oxobutanoate => isoleucine (module M00019, complete in this genome)
Step 1: Pyruvate <=> (S)-2-Acetolactate. (S)-2-Acetolactate + CO2 <=> 2 Pyruvate (R00226, EC 2.2.1.6). Catalysed by acetolactate synthase I/II/III large subunit: I6I12_00460, I6I12_07540; acetolactate synthase I/III small subunit: ilvN (I6I12_07535).
Step 2: (S)-2-Acetolactate <=> 3-Hydroxy-3-methyl-2-oxobutanoic acid (R05071, EC 1.1.1.86). Catalysed by ketol-acid reductoisomerase: ilvC (I6I12_07530).
Step 3: 3-Hydroxy-3-methyl-2-oxobutanoic acid => (R)-2,3-Dihydroxy-3-methylbutanoate. (R)-2,3-Dihydroxy-3-methylbutanoate + NADP+ <=> 3-Hydroxy-3-methyl-2-oxobutanoic acid + NADPH + H+ (R04440, EC 1.1.1.86). Catalysed by ketol-acid reductoisomerase: ilvC.
- Alternative to steps 2-3: (S)-2-Acetolactate => (R)-2,3-Dihydroxy-3-methylbutanoate. (R)-2,3-Dihydroxy-3-methylbutanoate + NADP+ <=> (S)-2-Acetolactate + NADPH + H+ (R04439, EC 1.1.1.86). Catalysed by ketol-acid reductoisomerase: ilvC.
Step 4: (R)-2,3-Dihydroxy-3-methylbutanoate <=> 3-Methyl-2-oxobutanoic acid. (R)-2,3-Dihydroxy-3-methylbutanoate <=> 3-Methyl-2-oxobutanoic acid + H2O (R04441, EC 4.2.1.9). Catalysed by dihydroxy-acid dehydratase: ilvD (I6I12_07550).
Step 5: 3-Methyl-2-oxobutanoic acid <=> L-Valine. L-Valine + 2-Oxoglutarate <=> 3-Methyl-2-oxobutanoic acid + L-Glutamate (R01214, EC 2.6.1.42). Catalysed by branched-chain amino acid aminotransferase: I6I12_04535.
Step 6: New starting compound: 2-Oxobutanoate <=> (S)-2-Aceto-2-hydroxybutanoate. Pyruvate + 2-Oxobutanoate <=> (S)-2-Aceto-2-hydroxybutanoate + CO2 (R08648, EC 2.2.1.6). Catalysed by acetolactate synthase I/II/III large subunit: I6I12_00460, I6I12_07540; acetolactate synthase I/III small subunit: ilvN.
Step 7: (S)-2-Aceto-2-hydroxybutanoate <=> (R)-3-Hydroxy-3-methyl-2-oxopentanoate (R05069, EC 1.1.1.86). Catalysed by ketol-acid reductoisomerase: ilvC.
Step 8: (R)-3-Hydroxy-3-methyl-2-oxopentanoate => (R)-2,3-Dihydroxy-3-methylpentanoate. (R)-2,3-Dihydroxy-3-methylpentanoate + NADP+ <=> (R)-3-Hydroxy-3-methyl-2-oxopentanoate + NADPH + H+ (R05068, EC 1.1.1.86). Catalysed by ketol-acid reductoisomerase: ilvC.
Step 9: (R)-2,3-Dihydroxy-3-methylpentanoate <=> (S)-3-Methyl-2-oxopentanoic acid. (R)-2,3-Dihydroxy-3-methylpentanoate <=> (S)-3-Methyl-2-oxopentanoic acid + H2O (R05070, EC 4.2.1.9). Catalysed by dihydroxy-acid dehydratase: ilvD.
Step 10: (S)-3-Methyl-2-oxopentanoic acid <=> L-Isoleucine. L-Isoleucine + 2-Oxoglutarate <=> (S)-3-Methyl-2-oxopentanoic acid + L-Glutamate (R02199, EC 2.6.1.42). Catalysed by branched-chain amino acid aminotransferase: I6I12_04535.

Glycolysis (Embden-Meyerhof pathway), glucose => pyruvate (module M00001, complete in this genome)
Step 1: alpha-D-Glucose <=> alpha-D-Glucose 6-phosphate. ATP + alpha-D-Glucose <=> ADP + alpha-D-Glucose 6-phosphate (R01786, EC 2.7.1.2). Catalysed by glucokinase: I6I12_04610. Alternatively: Polyphosphate + alpha-D-Glucose <=> Polyphosphate + alpha-D-Glucose 6-phosphate (R02189, EC 2.7.1.63). Catalysed by polyphosphate glucokinase: I6I12_05910.
Step 2: alpha-D-Glucose 6-phosphate <=> D-Fructose 6-phosphate. Reaction R13199 (pgi), as in step 9 of module M00004.
Step 3: D-Fructose 6-phosphate <=> D-Fructose 1,6-bisphosphate. ATP + D-Fructose 6-phosphate <=> ADP + D-Fructose 1,6-bisphosphate (R00756, EC 2.7.1.11). Catalysed by ATP-dependent phosphofructokinase / diphosphate-dependent phosphofructokinase: I6I12_07615.
Step 4: D-Fructose 1,6-bisphosphate <=> Glycerone phosphate + D-Glyceraldehyde 3-phosphate (R01068, EC 4.1.2.13). Catalysed by fructose-bisphosphate aldolase, class II: fbaA (I6I12_02230).
Step 5: Glycerone phosphate <=> D-Glyceraldehyde 3-phosphate. D-Glyceraldehyde 3-phosphate <=> Glycerone phosphate (R01015, EC 5.3.1.1). Catalysed by triosephosphate isomerase (TIM): I6I12_06435.
Step 6: D-Glyceraldehyde 3-phosphate <=> 3-Phospho-D-glyceroyl phosphate. D-Glyceraldehyde 3-phosphate + Orthophosphate + NAD+ <=> 3-Phospho-D-glyceroyl phosphate + NADH + H+ (R01061, EC 1.2.1.12). Catalysed by glyceraldehyde 3-phosphate dehydrogenase (phosphorylating): gap (I6I12_06425), I6I12_08720.
Step 7: 3-Phospho-D-glyceroyl phosphate <=> 3-Phospho-D-glycerate. ATP + 3-Phospho-D-glycerate <=> ADP + 3-Phospho-D-glyceroyl phosphate (R01512, EC 2.7.2.3). Catalysed by phosphoglycerate kinase: I6I12_06430.
Step 8: 3-Phospho-D-glycerate <=> 2-Phospho-D-glycerate. 2-Phospho-D-glycerate <=> 3-Phospho-D-glycerate (R01518, EC 5.4.2.11). Catalysed by 2,3-bisphosphoglycerate-dependent phosphoglycerate mutase: I6I12_11410.
Step 9: 2-Phospho-D-glycerate <=> Phosphoenolpyruvate. 2-Phospho-D-glycerate <=> Phosphoenolpyruvate + H2O (R00658, EC 4.2.1.11). Catalysed by enolase 1/2/3: eno (I6I12_08585).
Step 10: Phosphoenolpyruvate <=> Pyruvate. ATP + Pyruvate <=> ADP + Phosphoenolpyruvate (R00200, EC 2.7.1.40). Catalysed by pyruvate kinase: pyk (I6I12_04995).

Histidine biosynthesis, PRPP => histidine (module M00026, complete in this genome)
Step 1: 5-Phospho-alpha-D-ribose 1-diphosphate <=> 1-(5-Phospho-D-ribosyl)-ATP. 1-(5-Phospho-D-ribosyl)-ATP + Diphosphate <=> ATP + 5-Phospho-alpha-D-ribose 1-diphosphate (R01071, EC 2.4.2.17). Catalysed by ATP phosphoribosyltransferase: I6I12_06675.
Step 2: 1-(5-Phospho-D-ribosyl)-ATP <=> Phosphoribosyl-AMP. 1-(5-Phospho-D-ribosyl)-ATP + H2O <=> Phosphoribosyl-AMP + Diphosphate (R04035, EC 3.6.1.31). Catalysed by phosphoribosyl-ATP pyrophosphohydrolase: I6I12_06670.
Step 3: Phosphoribosyl-AMP <=> 5-(5-Phospho-D-ribosylaminoformimino)-1-(5-phosphoribosyl)-imidazole-4-carboxamide. Phosphoribosyl-AMP + H2O <=> 5-(5-Phospho-D-ribosylaminoformimino)-1-(5-phosphoribosyl)-imidazole-4-carboxamide (R04037, EC 3.5.4.19). Catalysed by phosphoribosyl-AMP cyclohydrolase: hisI (I6I12_04975).
Step 4: 5-(5-Phospho-D-ribosylaminoformimino)-1-(5-phosphoribosyl)-imidazole-4-carboxamide <=> N-(5'-Phospho-D-1'-ribulosylformimino)-5-amino-1-(5''-phospho-D-ribosyl)-4-imidazolecarboxamide (R04640, EC 5.3.1.16). Catalysed by phosphoribosyl isomerase A: priA (I6I12_04960).
Step 5: N-(5'-Phospho-D-1'-ribulosylformimino)-5-amino-1-(5''-phospho-D-ribosyl)-4-imidazolecarboxamide <=> D-erythro-1-(Imidazol-4-yl)glycerol 3-phosphate. N-(5'-Phospho-D-1'-ribulosylformimino)-5-amino-1-(5''-phospho-D-ribosyl)-4-imidazolecarboxamide + L-Glutamine <=> D-erythro-1-(Imidazol-4-yl)glycerol 3-phosphate + 1-(5'-Phosphoribosyl)-5-amino-4-imidazolecarboxamide + L-Glutamate (R04558, EC 4.3.2.10). Catalysed by imidazole glycerol-phosphate synthase subunit HisF: hisF (I6I12_04970); imidazole glycerol-phosphate synthase subunit HisH: hisH (I6I12_04955).
Step 6: D-erythro-1-(Imidazol-4-yl)glycerol 3-phosphate <=> 3-(Imidazol-4-yl)-2-oxopropyl phosphate. D-erythro-1-(Imidazol-4-yl)glycerol 3-phosphate <=> 3-(Imidazol-4-yl)-2-oxopropyl phosphate + H2O (R03457, EC 4.2.1.19). Catalysed by imidazoleglycerol-phosphate dehydratase: hisB (I6I12_04945).
Step 7: 3-(Imidazol-4-yl)-2-oxopropyl phosphate <=> L-Histidinol phosphate. L-Histidinol phosphate + 2-Oxoglutarate <=> 3-(Imidazol-4-yl)-2-oxopropyl phosphate + L-Glutamate (R03243, EC 2.6.1.9). Catalysed by histidinol-phosphate aminotransferase: hisC (I6I12_00315), I6I12_00480, I6I12_04940.
Step 8: L-Histidinol phosphate <=> L-Histidinol. L-Histidinol phosphate + H2O <=> L-Histidinol + Orthophosphate (R03013, EC 3.1.3.15). Catalysed by histidinol-phosphatase: hisN (I6I12_09350).
Step 9: L-Histidinol <=> L-Histidinal. L-Histidinol + NAD+ <=> L-Histidinal + NADH + H+ (R03012, EC 1.1.1.23). Catalysed by histidinol dehydrogenase: hisD (I6I12_04935).
Step 10: L-Histidinal <=> L-Histidine. L-Histidinal + H2O + NAD+ <=> L-Histidine + NADH + H+ (R01163, EC 1.1.1.23). Catalysed by histidinol dehydrogenase: hisD.

Lysine biosynthesis, succinyl-DAP pathway, aspartate => lysine (module M00016, complete in this genome)
Step 1: L-Aspartate <=> 4-Phospho-L-aspartate. ATP + L-Aspartate <=> ADP + 4-Phospho-L-aspartate (R00480, EC 2.7.2.4). Catalysed by aspartate kinase: I6I12_11775.
Step 2: 4-Phospho-L-aspartate <=> L-Aspartate 4-semialdehyde. L-Aspartate 4-semialdehyde + Orthophosphate + NADP+ <=> 4-Phospho-L-aspartate + NADPH + H+ (R02291, EC 1.2.1.11). Catalysed by aspartate-semialdehyde dehydrogenase: I6I12_11770.
Step 3: L-Aspartate 4-semialdehyde <=> (2S,4S)-4-Hydroxy-2,3,4,5-tetrahydrodipicolinate. L-Aspartate 4-semialdehyde + Pyruvate <=> (2S,4S)-4-Hydroxy-2,3,4,5-tetrahydrodipicolinate + H2O (R10147, EC 4.3.3.7). Catalysed by 4-hydroxy-tetrahydrodipicolinate synthase: dapA (I6I12_05475).
Step 4: (2S,4S)-4-Hydroxy-2,3,4,5-tetrahydrodipicolinate <=> 2,3,4,5-Tetrahydrodipicolinate. 2,3,4,5-Tetrahydrodipicolinate + NAD+ + H2O <=> (2S,4S)-4-Hydroxy-2,3,4,5-tetrahydrodipicolinate + NADH + H+ (R04198, EC 1.17.1.8). Catalysed by 4-hydroxy-tetrahydrodipicolinate reductase: I6I12_05465. Alternatively: 2,3,4,5-Tetrahydrodipicolinate + NADP+ + H2O <=> (2S,4S)-4-Hydroxy-2,3,4,5-tetrahydrodipicolinate + NADPH + H+ (R04199, EC 1.17.1.8). Catalysed by 4-hydroxy-tetrahydrodipicolinate reductase: I6I12_05465.
Step 5: 2,3,4,5-Tetrahydrodipicolinate <=> N-Succinyl-2-L-amino-6-oxoheptanedioate. Succinyl-CoA + 2,3,4,5-Tetrahydrodipicolinate + H2O <=> CoA + N-Succinyl-2-L-amino-6-oxoheptanedioate (R04365, EC 2.3.1.117). Catalysed by 2,3,4,5-tetrahydropyridine-2,6-dicarboxylate N-succinyltransferase: dapD (I6I12_08230).
Step 6: N-Succinyl-2-L-amino-6-oxoheptanedioate <=> N-Succinyl-LL-2,6-diaminoheptanedioate. N-Succinyl-LL-2,6-diaminoheptanedioate + 2-Oxoglutarate <=> N-Succinyl-2-L-amino-6-oxoheptanedioate + L-Glutamate (R04475, EC 2.6.1.17). Catalysed by acetylornithine/N-succinyldiaminopimelate aminotransferase: I6I12_07160.
Step 7: N-Succinyl-LL-2,6-diaminoheptanedioate <=> LL-2,6-Diaminoheptanedioate. N-Succinyl-LL-2,6-diaminoheptanedioate + H2O <=> Succinate + LL-2,6-Diaminoheptanedioate (R02734, EC 3.5.1.18). Catalysed by succinyl-diaminopimelate desuccinylase: I6I12_08220.
Step 8: LL-2,6-Diaminoheptanedioate <=> meso-2,6-Diaminoheptanedioate (R02735, EC 5.1.1.7). Catalysed by diaminopimelate epimerase: I6I12_05585.
Step 9: meso-2,6-Diaminoheptanedioate <=> L-Lysine. meso-2,6-Diaminoheptanedioate <=> L-Lysine + CO2 (R00451, EC 4.1.1.20). Catalysed by diaminopimelate decarboxylase: lysA (I6I12_07895), I6I12_11085.

Gluconeogenesis, oxaloacetate => fructose-6P (module M00003, complete in this genome)
Step 1: Oxaloacetate <=> Phosphoenolpyruvate. GTP + Oxaloacetate <=> GDP + Phosphoenolpyruvate + CO2 (R00431, EC 4.1.1.32). Catalysed by phosphoenolpyruvate carboxykinase (GTP): I6I12_01900. Alternatively: ITP + Oxaloacetate <=> IDP + Phosphoenolpyruvate + CO2 (R00726, EC 4.1.1.32). Catalysed by phosphoenolpyruvate carboxykinase (GTP): I6I12_01900.
Step 2: Phosphoenolpyruvate <=> 2-Phospho-D-glycerate. Reaction R00658 (eno), as in step 9 of module M00001.
Step 3: 2-Phospho-D-glycerate <=> 3-Phospho-D-glycerate. Reaction R01518 (I6I12_11410), as in step 8 of module M00001.
Step 4: 3-Phospho-D-glycerate <=> 3-Phospho-D-glyceroyl phosphate. Reaction R01512 (I6I12_06430), as in step 7 of module M00001.
Step 5: 3-Phospho-D-glyceroyl phosphate <=> D-Glyceraldehyde 3-phosphate. Reaction R01061 (gap, I6I12_08720), as in step 6 of module M00001.
Step 6: D-Glyceraldehyde 3-phosphate <=> Glycerone phosphate. Reaction R01015 (I6I12_06435), as in step 5 of module M00001.
Step 7: Glycerone phosphate + D-Glyceraldehyde 3-phosphate <=> D-Fructose 1,6-bisphosphate. Reaction R01068 (fbaA), as in step 4 of module M00001.
Step 8: D-Fructose 1,6-bisphosphate <=> D-Fructose 6-phosphate. D-Fructose 1,6-bisphosphate + H2O <=> D-Fructose 6-phosphate + Orthophosphate (R00762, EC 3.1.3.11). Catalysed by fructose-1,6-bisphosphatase II: glpX (I6I12_08440).

Methionine biosynthesis, aspartate => homoserine => methionine (module M00017, complete in this genome)
Step 1: L-Aspartate <=> 4-Phospho-L-aspartate. Reaction R00480 (I6I12_11775), as in step 1 of module M00016.
Step 2: 4-Phospho-L-aspartate <=> L-Aspartate 4-semialdehyde. Reaction R02291 (I6I12_11770), as in step 2 of module M00016.
Step 3: L-Aspartate 4-semialdehyde <=> L-Homoserine. L-Homoserine + NAD+ <=> L-Aspartate 4-semialdehyde + NADH + H+ (R01773, EC 1.1.1.3). Catalysed by homoserine dehydrogenase: I6I12_07890. Alternatively: L-Homoserine + NADP+ <=> L-Aspartate 4-semialdehyde + NADPH + H+ (R01775, EC 1.1.1.3). Catalysed by homoserine dehydrogenase: I6I12_07890.
Step 4: L-Homoserine <=> O-Succinyl-L-homoserine. Succinyl-CoA + L-Homoserine <=> CoA + O-Succinyl-L-homoserine (R01777, EC 2.3.1.46). Catalysed by homoserine O-acetyltransferase/O-succinyltransferase: I6I12_10360.
Step 5: O-Succinyl-L-homoserine <=> L-Cystathionine. O-Succinyl-L-homoserine + L-Cysteine <=> L-Cystathionine + Succinate (R03260, EC 2.5.1.48). Catalysed by cystathionine gamma-synthase: I6I12_03405.
Step 6: From the product of step 3: L-Homoserine <=> O-Phospho-L-homoserine. ATP + L-Homoserine <=> ADP + O-Phospho-L-homoserine (R01771, EC 2.7.1.39). Catalysed by homoserine kinase: I6I12_07885.
Step 7: O-Phospho-L-homoserine <=> L-Cystathionine. Reaction R13363. No gene is listed for this step.
Step 8: L-Cystathionine <=> L-Homocysteine. L-Cystathionine + H2O <=> L-Homocysteine + Ammonia + Pyruvate (R01286, EC 4.4.1.13). Catalysed by cysteine-S-conjugate beta-lyase: I6I12_03875.
Step 9: L-Homocysteine <=> L-Methionine. 5-Methyltetrahydropteroyltri-L-glutamate + L-Homocysteine <=> Tetrahydropteroyltri-L-glutamate + L-Methionine (R04405, EC 2.1.1.14). Catalysed by 5-methyltetrahydropteroyltriglutamate--homocysteine methyltransferase: metE (I6I12_01000), I6I12_04865.

C5 isoprenoid biosynthesis, non-mevalonate pathway (module M00096, complete in this genome)
Step 1: D-Glyceraldehyde 3-phosphate + Pyruvate <=> 1-Deoxy-D-xylulose 5-phosphate. Pyruvate + D-Glyceraldehyde 3-phosphate <=> 1-Deoxy-D-xylulose 5-phosphate + CO2 (R05636, EC 2.2.1.7). Catalysed by 1-deoxy-D-xylulose-5-phosphate synthase: I6I12_05950.
Step 2: 1-Deoxy-D-xylulose 5-phosphate <=> 2-C-Methyl-D-erythritol 4-phosphate. 2-C-Methyl-D-erythritol 4-phosphate + NADP+ <=> 1-Deoxy-D-xylulose 5-phosphate + NADPH + H+ (R05688, EC 1.1.1.267). Catalysed by 1-deoxy-D-xylulose-5-phosphate reductoisomerase: I6I12_05275.
Step 3: 2-C-Methyl-D-erythritol 4-phosphate <=> 4-(Cytidine 5'-diphospho)-2-C-methyl-D-erythritol. 2-C-Methyl-D-erythritol 4-phosphate + CTP <=> 4-(Cytidine 5'-diphospho)-2-C-methyl-D-erythritol + Diphosphate (R05633, EC 2.7.7.60). Catalysed by 2-C-methyl-D-erythritol 4-phosphate cytidylyltransferase: I6I12_02640.
Step 4: 4-(Cytidine 5'-diphospho)-2-C-methyl-D-erythritol <=> 2-Phospho-4-(cytidine 5'-diphospho)-2-C-methyl-D-erythritol. 4-(Cytidine 5'-diphospho)-2-C-methyl-D-erythritol + ATP <=> 2-Phospho-4-(cytidine 5'-diphospho)-2-C-methyl-D-erythritol + ADP (R05634, EC 2.7.1.148). Catalysed by 4-diphosphocytidyl-2-C-methyl-D-erythritol kinase: I6I12_08845.
Step 5: 2-Phospho-4-(cytidine 5'-diphospho)-2-C-methyl-D-erythritol <=> 2-C-Methyl-D-erythritol 2,4-cyclodiphosphate. 2-Phospho-4-(cytidine 5'-diphospho)-2-C-methyl-D-erythritol <=> 2-C-Methyl-D-erythritol 2,4-cyclodiphosphate + CMP (R05637, EC 4.6.1.12). Catalysed by 2-C-methyl-D-erythritol 2,4-cyclodiphosphate synthase: I6I12_02645.
Step 6: 2-C-Methyl-D-erythritol 2,4-cyclodiphosphate <=> 1-Hydroxy-2-methyl-2-butenyl 4-diphosphate. 2-C-Methyl-D-erythritol 2,4-cyclodiphosphate + 2 Reduced ferredoxin <=> 1-Hydroxy-2-methyl-2-butenyl 4-diphosphate + H2O + 2 Oxidized ferredoxin (R08689, EC 1.17.7.1). Catalysed by (E)-4-hydroxy-3-methylbut-2-enyl-diphosphate synthase: ispG (I6I12_05285). Alternatively: 1-Hydroxy-2-methyl-2-butenyl 4-diphosphate + H2O + Oxidized flavodoxin <=> 2-C-Methyl-D-erythritol 2,4-cyclodiphosphate + Reduced flavodoxin (R10859, EC 1.17.7.3). Catalysed by (E)-4-hydroxy-3-methylbut-2-enyl-diphosphate synthase: ispG.
Step 7: 1-Hydroxy-2-methyl-2-butenyl 4-diphosphate <=> Isopentenyl diphosphate. 1-Hydroxy-2-methyl-2-butenyl 4-diphosphate + 2 Reduced ferredoxin + 2 H+ <=> Isopentenyl diphosphate + 2 Oxidized ferredoxin + H2O (R05884, EC 1.17.7.4). Catalysed by 4-hydroxy-3-methylbut-2-en-1-yl diphosphate reductase: I6I12_08415.
Step 8: Isopentenyl diphosphate <=> Dimethylallyl diphosphate (R01123, EC 5.3.3.2). Catalysed by isopentenyl-diphosphate Delta-isomerase: idi (I6I12_03890).

Heme biosynthesis, bacteria, glutamyl-tRNA => coproporphyrin III => heme (module M00926, complete in this genome)
Step 1: L-Glutamyl-tRNA(Glu) <=> (S)-4-Amino-5-oxopentanoate. L-Glutamyl-tRNA(Glu) + NADPH + H+ <=> (S)-4-Amino-5-oxopentanoate + tRNA(Glu) + NADP+ (R04109, EC 1.2.1.70). Catalysed by glutamyl-tRNA reductase: I6I12_11355.
Step 2: (S)-4-Amino-5-oxopentanoate <=> 5-Aminolevulinate. 5-Aminolevulinate <=> (S)-4-Amino-5-oxopentanoate (R02272, EC 5.4.3.8). Catalysed by glutamate-1-semialdehyde 2,1-aminomutase: hemL (I6I12_11300).
Step 3: 5-Aminolevulinate <=> Porphobilinogen. 2 5-Aminolevulinate <=> Porphobilinogen + 2 H2O (R00036, EC 4.2.1.24). Catalysed by porphobilinogen synthase: hemB (I6I12_11340).
Step 4: Porphobilinogen <=> Hydroxymethylbilane. 4 Porphobilinogen + H2O <=> Hydroxymethylbilane + 4 Ammonia (R00084, EC 2.5.1.61). Catalysed by hydroxymethylbilane synthase: hemC (I6I12_11350).
Step 5: Hydroxymethylbilane <=> Uroporphyrinogen III. Hydroxymethylbilane <=> Uroporphyrinogen III + H2O (R03165, EC 4.2.1.75). Catalysed by uroporphyrinogen III methyltransferase / synthase: I6I12_11345.
Step 6: Uroporphyrinogen III <=> Coproporphyrinogen III. Uroporphyrinogen III <=> Coproporphyrinogen III + 4 CO2 (R03197, EC 4.1.1.37). Catalysed by uroporphyrinogen decarboxylase: hemE (I6I12_11325).
